# Cardiolipin Biosynthesis CL(15:0/i-15:0/i-19:0/23:0) (SMP0663584)

Organism: Rattus norvegicus
Category: Metabolite Pathway / Metabolic
Propagated by homology from SMP0223071

## Description
Cardiolipin (CL) is an important component of the inner mitochondrial membrane where it constitutes about 20% of the total lipid composition. It is essential for the optimal function of numerous enzymes that are involved in mitochondrial energy metabolism (Wikipedia). Cardiolipin biosynthesis occurs mainly in the mitochondria, but there also exists an alternative synthesis route for CDP-diacylglycerol that takes place in the endoplasmic reticulum. This second route may supplement this pathway. All membrane-localized enzymes are coloured dark green in the image. First, dihydroxyacetone phosphate (or glycerone phosphate) from glycolysis is used by the cytosolic enzyme glycerol-3-phosphate dehydrogenase [NAD(+)] to synthesize sn-glycerol 3-phosphate. Second, the mitochondrial outer membrane enzyme glycerol-3-phosphate acyltransferase esterifies an acyl-group to the sn-1 position of sn-glycerol 3-phosphate to form 1-acyl-sn-glycerol 3-phosphate (lysophosphatidic acid or LPA). Third, the enzyme 1-acyl-sn-glycerol-3-phosphate acyltransferase converts LPA into phosphatidic acid (PA or 1,2-diacyl-sn-glycerol 3-phosphate) by esterifying an acyl-group to the sn-2 position of the glycerol backbone. PA is then transferred to the inner mitochondrial membrane to continue cardiolipin synthesis. Fourth, magnesium-dependent phosphatidate cytidylyltransferase catalyzes the conversion of PA into CDP-diacylglycerol. Fifth, CDP-diacylglycerol--glycerol-3-phosphate 3-phosphatidyltransferase synthesizes phosphatidylglycerophosphate (PGP). Sixth, phosphatidylglycerophosphatase and protein-tyrosine phosphatase dephosphorylates PGP to form phosphatidylglycerol (PG). Last, cardiolipin synthase catalyzes the synthesis of cardiolipin by transferring a phosphatidyl group from a second CDP-diacylglycerol to PG. It requires a divalent metal cation cofactor.

## References
PMID 15057822, PMID 22673903, PMID 15489334, PMID 15632090